One subsystem of BOFsensitivity_PA (jdtibochab/sensitivityAnalysis), a genome-scale metabolic model of an organism or community that the file does not name: 4 reactions and 2 genes.

1. lipoic acid synthetase (octanoyl-ACP), EC 2.8.1.8
   2 S-Adenosyl-L-methionine + 2 Reduced ferredoxin + Octanoyl-ACP (n-C8:0ACP) + 2 Sulfur -> 2 Oxidized ferredoxin + 2 L-Methionine + 2 5-Deoxyadenosine + Lipoyl-[acyl carrier protein]  (chloroplast)
   Genes: maker_Scaffold_526-snap-gene-0.53

2. lipoyl(octanoyl) transferase (protein N6-octanoyltransferase), EC 2.3.1.181
   Lipoyl-[acyl carrier protein] + Apoprotein -> acyl carrier protein + Protein N6-(lipoyl)lysine  (chloroplast)
   Genes: genemark_Scaffold_1280-abinit-gene-0.38

3. lipoyl(octanoyl) transferase (protein N6-lipoyltransferase), EC 2.3.1.181
   Octanoyl-ACP (n-C8:0ACP) + Apoprotein -> acyl carrier protein + Protein N6-(octanoyl)lysine  (chloroplast)
   Genes: genemark_Scaffold_1280-abinit-gene-0.38

4. lipoic acid synthetase (protein N6-(octanoyl)lysine), EC 2.8.1.8
   2 S-Adenosyl-L-methionine + 2 Reduced ferredoxin + 2 Sulfur + Protein N6-(octanoyl)lysine -> 2 Oxidized ferredoxin + 2 L-Methionine + 2 5-Deoxyadenosine + Protein N6-(lipoyl)lysine  (chloroplast)
   Genes: maker_Scaffold_526-snap-gene-0.53

Genes: maker_Scaffold_526-snap-gene-0.53, genemark_Scaffold_1280-abinit-gene-0.38

Subsystem: Lipoic acid metabolism